One subsystem of 1496.3068.PATRIC.KEGGprot.bhi (csbl/cdifficile_diet_interactions), a genome-scale metabolic model of an organism or community that the file does not name: 4 reactions and 4 genes.
The model file names no subsystems; reactions are grouped by the subsystem or pathway that their identifiers have in BiGG, VMH, KEGG or MetaCyc, so a group may be only a fragment of its pathway.
Identifiers like bce:BC4378 are KEGG genes, often of other species, which seem to stand in for this genome's matching genes.

reaction | equation | compartment | EC | gene rule | PMID
S-Adenosyl-L-Methionine:Caffeoyl-Coa 3-O-Methyltransferase | 5-Hydroxyferuloyl-CoA + S-Adenosyl-L-methionine ⇌ Sinapoyl-CoA + S-Adenosyl-homocysteine + H+ | cytosol | 2.1.1.104 | bce:BC4378 | -
Beta-D-Glucosyl-2-Coumarinate Glucohydrolase | beta-D-Glucosyl-2-coumarinate + H2O ⇌ 2-Coumarinate + beta-D-Glucose | cytosol | 3.2.1.21 | now:GBF35_11770 or noa:BKM31_32915 | -
phenylacrylic acid decarboxylase | 4-Coumarate + H+ → 4-Vinylphenol + CO2 | cytosol | 4.1.1.- | din:Selin_2041 | -
rxn02415 | Caffeate + H+ → 3,4-Dihydroxystyrene + CO2 | cytosol | 4.1.1.- | din:Selin_2041 | -

Subsystem: Phenylpropanoid biosynthesis